A KEGG organism pathway
Organism: Bacillus subtilis subsp. subtilis JH642 (Prokaryotes > Bacteria > Bacilli > Bacillus)
The steps and any description are KEGG's general ones. This genome's genes are matched to them by orthology.

Genes
- srfAA (BSUA_00398): surfactin/lichenysin synthetase A [K15654]
- srfAB (BSUA_00399): surfactin/lichenysin synthetase B [K15655]
- srfAC (BSUA_00400): surfactin/lichenysin synthetase C [K15656]
- ppsA (BSUA_01972): plipastatin/fengycin lipopeptide synthetase A [K15664]
- ppsB (BSUA_01971): plipastatin/fengycin lipopeptide synthetase B [K15665]
- ppsC (BSUA_01970): plipastatin/fengycin lipopeptide synthetase D [K15667]
- ppsE (BSUA_01969): plipastatin/fengycin lipopeptide synthetase E [K15668]

The pathway described above: Nonribosomal peptide structures - Bacillus subtilis subsp. subtilis JH642
KEGG pathway bsul01054
Class: Metabolism > Metabolism of terpenoids and polyketides
